BiGGr 562_19193: Transport, Outer Membrane Porin (part 2 of 2)
Organism: Escherichia coli (genome 562.19193)
268 reactions and 9 genes.
The model file names no subsystems; reactions are grouped by the subsystem or pathway that their identifiers have in BiGG, VMH, KEGG or MetaCyc, so a group may be only a fragment of its pathway.

135. N-Acetyl-D-glucosamine transport via diffusion (extracellular to periplasm)
   N-acetyl-D-glucosamine [extracellular space] <-> N-acetyl-D-glucosamine [periplasm]
   Genes: JJELMMLE_00267 or JJELMMLE_00988 or JJELMMLE_01457 or JJELMMLE_02375

136. L-methionine transport via diffusion (extracellular to periplasm)
   L-methionine [extracellular space] <-> L-methionine [periplasm]
   Genes: JJELMMLE_00267 or JJELMMLE_00988 or JJELMMLE_01457 or JJELMMLE_02375

137. mannitol transport via diffusion (extracellular to periplasm)
   D-mannitol [extracellular space] <-> D-mannitol [periplasm]
   Genes: JJELMMLE_01457 or JJELMMLE_02375 or JJELMMLE_00267 or JJELMMLE_00988

138. glucose 6-phosphate transport via diffusion (extracellular to periplasm)
   D-glucopyranose 6-phosphate(2-) [extracellular space] <-> D-glucopyranose 6-phosphate(2-) [periplasm]
   Genes: JJELMMLE_00267 or JJELMMLE_00988 or JJELMMLE_01457 or JJELMMLE_02375

139. sodium transport via diffusion (extracellular to periplasm)
   sodium(1+) [extracellular space] <-> sodium(1+) [periplasm]
   Genes: JJELMMLE_00267 or JJELMMLE_00988 or JJELMMLE_01457 or JJELMMLE_02375

140. molybdate transport via diffusion (extracellular to periplasm)
   molybdate [extracellular space] <-> molybdate [periplasm]
   Genes: JJELMMLE_00267 or JJELMMLE_00988 or JJELMMLE_01457 or JJELMMLE_02375

141. nickel transport via diffusion (extracellular to periplasm)
   nickel(2+) [extracellular space] <-> nickel(2+) [periplasm]
   Genes: JJELMMLE_00267 or JJELMMLE_00988 or JJELMMLE_01457 or JJELMMLE_02375

142. Nicotinic acid transport via diffusion (extracellular to periplasm)
   nicotinate [extracellular space] <-> nicotinate [periplasm]
   Genes: JJELMMLE_00267 or JJELMMLE_00988 or JJELMMLE_01457 or JJELMMLE_02375

143. ammonia transport via diffusion (extracellular to periplasm)
   ammonium [extracellular space] <-> ammonium [periplasm]
   Genes: JJELMMLE_01457 or JJELMMLE_02375 or JJELMMLE_00267 or JJELMMLE_00988

144. hydrogen peroxide transport via diffusion (external)
   hydrogen peroxide [extracellular space] <-> hydrogen peroxide [periplasm]
   Genes: JJELMMLE_00267 or JJELMMLE_00988 or JJELMMLE_01457 or JJELMMLE_02375

145. adenine transport via diffusion (extracellular to periplasm)
   adenine [extracellular space] <-> adenine [periplasm]
   Genes: JJELMMLE_00267 or JJELMMLE_00988 or JJELMMLE_01457 or JJELMMLE_02375

146. arsenite transport via diffusion (extracellular to periplasm)
   arsenite(3-) [extracellular space] <-> arsenite(3-) [periplasm]
   Genes: JJELMMLE_00267 or JJELMMLE_00988 or JJELMMLE_01457 or JJELMMLE_02375

147. agmatine transport via diffusion (extracellular to periplasm)
   agmatinium(2+) [extracellular space] <-> agmatinium(2+) [periplasm]
   Genes: JJELMMLE_00267 or JJELMMLE_00988 or JJELMMLE_01457 or JJELMMLE_02375

148. L-alanine transport via diffusion (extracellular to periplasm)
   L-alanine [extracellular space] <-> L-alanine [periplasm]
   Genes: JJELMMLE_00267 or JJELMMLE_01457 or JJELMMLE_02375 or JJELMMLE_00988

149. beta-alanine transport via diffusion (extracellular to periplasm)
   beta-alanine [extracellular space] <-> beta-alanine [periplasm]
   Genes: JJELMMLE_00267 or JJELMMLE_00988 or JJELMMLE_01457 or JJELMMLE_02375

150. D-Alanine transport via diffusion (extracellular to periplasm)
   D-alanine [extracellular space] <-> D-alanine [periplasm]
   Genes: JJELMMLE_00267 or JJELMMLE_00988 or JJELMMLE_01457 or JJELMMLE_02375

151. 2-O-alpha-mannosyl-D-glycerate transport via diffusion (extracellular to periplasm)
   2-(alpha-D-mannosyl)-D-glycerate [extracellular space] <-> 2-(alpha-D-mannosyl)-D-glycerate [periplasm]
   Genes: JJELMMLE_00267 or JJELMMLE_00988 or JJELMMLE_01457 or JJELMMLE_02375

152. AMP transport via diffusion (extracellular to periplasm)
   adenosine 5'-monophosphate(2-) [extracellular space] <-> adenosine 5'-monophosphate(2-) [periplasm]
   Genes: JJELMMLE_02375 or JJELMMLE_00267 or JJELMMLE_00988 or JJELMMLE_01457

153. D-fructuronate transport via diffusion (extracellular)
   D-fructofuranuronate [extracellular space] <-> D-fructofuranuronate [periplasm]
   Genes: JJELMMLE_00267 or JJELMMLE_00988 or JJELMMLE_01457 or JJELMMLE_02375

154. L-arabinose transport via diffusion (extracellular to periplasm)
   aldehydo-L-arabinose [extracellular space] <-> aldehydo-L-arabinose [periplasm]
   Genes: JJELMMLE_00267 or JJELMMLE_00988 or JJELMMLE_01457 or JJELMMLE_02375

155. L-arginine transport via diffusion (extracellular to periplasm)
   L-argininium(1+) [extracellular space] <-> L-argininium(1+) [periplasm]
   Genes: JJELMMLE_00267 or JJELMMLE_00988 or JJELMMLE_01457 or JJELMMLE_02375

156. L-ascorbate transport via diffusion (extracellular to periplasm)
   L-ascorbic acid [extracellular space] <-> L-ascorbic acid [periplasm]
   Genes: JJELMMLE_00267 or JJELMMLE_00988 or JJELMMLE_01457 or JJELMMLE_02375

157. D-glycerate transport via diffusion (extracellular to periplasm)
   D-glycerate [extracellular space] <-> D-glycerate [periplasm]
   Genes: JJELMMLE_00267 or JJELMMLE_00988 or JJELMMLE_01457 or JJELMMLE_02375

158. Butyrate transport via diffusion (extracellular to periplasm)
   butyrate [extracellular space] <-> butyrate [periplasm]
   Genes: JJELMMLE_00267 or JJELMMLE_00988 or JJELMMLE_01457 or JJELMMLE_02375

159. choline transport via diffusion (extracellular to periplasm)
   choline [extracellular space] <-> choline [periplasm]
   Genes: JJELMMLE_00267 or JJELMMLE_00988 or JJELMMLE_01457 or JJELMMLE_02375

160. S-methyl-L-methionine transport via diffusion (extracellular to periplasm)
   S-methyl-L-methionine [extracellular space] <-> S-methyl-L-methionine [periplasm]
   Genes: JJELMMLE_00267 or JJELMMLE_00988 or JJELMMLE_01457 or JJELMMLE_02375

161. iron (III) transport via diffusion (extracellular to periplasm)
   iron(3+) [extracellular space] <-> iron(3+) [periplasm]
   Genes: JJELMMLE_00267 or JJELMMLE_00988 or JJELMMLE_01457 or JJELMMLE_02375

162. magnesium (Mg+2) transport via diffusion (extracellular to periplasm)
   magnesium(2+) [extracellular space] <-> magnesium(2+) [periplasm]
   Genes: JJELMMLE_00267 or JJELMMLE_00988 or JJELMMLE_01457 or JJELMMLE_02375

163. zinc (Zn+2) transport via diffusion (extracellular to periplasm)
   zinc(2+) [extracellular space] <-> zinc(2+) [periplasm]
   Genes: JJELMMLE_00267 or JJELMMLE_00988 or JJELMMLE_01457 or JJELMMLE_02375

164. cadmium (Cd+2) transport via diffusion (extracellular to periplasm)
   cadmium(2+) [extracellular space] <-> cadmium(2+) [periplasm]
   Genes: JJELMMLE_00267 or JJELMMLE_00988 or JJELMMLE_01457 or JJELMMLE_02375

165. CO2 transport via diffusion (extracellular to periplasm)
   CO2 [extracellular space] <-> CO2 [periplasm]
   Genes: JJELMMLE_00267 or JJELMMLE_00988 or JJELMMLE_01457 or JJELMMLE_02375

166. L-carnitine transport via diffusion (extracellular to periplasm)
   (R)-carnitine [extracellular space] <-> (R)-carnitine [periplasm]
   Genes: JJELMMLE_00267 or JJELMMLE_00988 or JJELMMLE_01457 or JJELMMLE_02375

167. cobalt (Co+2) transport via diffusion (extracellular to periplasm)
   cobalt(2+) [extracellular space] <-> cobalt(2+) [periplasm]
   Genes: JJELMMLE_00267 or JJELMMLE_00988 or JJELMMLE_01457 or JJELMMLE_02375

168. deoxyinosine transport via diffusion (extracellular to periplasm)
   2'-deoxyinosine [extracellular space] <-> 2'-deoxyinosine [periplasm]
   Genes: JJELMMLE_00267 or JJELMMLE_00988 or JJELMMLE_01457 or JJELMMLE_02375

169. dIMP transport via diffusion (extracellular to periplasm)
   2'-deoxyinosine 5'-phosphate(2-) [extracellular space] <-> 2'-deoxyinosine 5'-phosphate(2-) [periplasm]
   Genes: JJELMMLE_00267 or JJELMMLE_00988 or JJELMMLE_01457 or JJELMMLE_02375

170. Dimethyl sulfide transport via diffusion (extracellular to periplasm)
   dimethyl sulfide [extracellular space] <-> dimethyl sulfide [periplasm]
   Genes: JJELMMLE_00267 or JJELMMLE_00988 or JJELMMLE_01457 or JJELMMLE_02375

171. cytosine transport via diffusion (extracellular to periplasm)
   cytosine [extracellular space] <-> cytosine [periplasm]
   Genes: JJELMMLE_00267 or JJELMMLE_00988 or JJELMMLE_01457 or JJELMMLE_02375

172. Cyanate transport via diffusion (extracellular to periplasm)
   cyanate [extracellular space] <-> cyanate [periplasm]
   Genes: JJELMMLE_02375 or JJELMMLE_00267 or JJELMMLE_00988 or JJELMMLE_01457

173. mercury (Hg+2) transport via diffusion (extracellular to periplasm)
   mercury(2+) [extracellular space] <-> mercury(2+) [periplasm]
   Genes: JJELMMLE_00267 or JJELMMLE_00988 or JJELMMLE_01457 or JJELMMLE_02375

174. xanthosine transport via diffusion (extracellular to periplasm)
   xanthosine [extracellular space] <-> xanthosine [periplasm]
   Genes: JJELMMLE_00267 or JJELMMLE_00988 or JJELMMLE_01457 or JJELMMLE_02375

175. L-cysteine transport via diffusion (extracellular to periplasm)
   L-cysteine zwitterion [extracellular space] <-> L-cysteine zwitterion [periplasm]
   Genes: JJELMMLE_00267 or JJELMMLE_00988 or JJELMMLE_01457 or JJELMMLE_02375

176. cytidine transport via diffusion (extracellular to periplasm)
   cytidine [extracellular space] <-> cytidine [periplasm]
   Genes: JJELMMLE_00267 or JJELMMLE_00988 or JJELMMLE_01457 or JJELMMLE_02375

177. Dihydroxyacetone transport via diffusion (extracellular to periplasm)
   dihydroxyacetone [extracellular space] <-> dihydroxyacetone [periplasm]
   Genes: JJELMMLE_00267 or JJELMMLE_00988 or JJELMMLE_01457 or JJELMMLE_02375

178. ethanol transport via diffusion (extracellular to periplasm)
   ethanol [extracellular space] <-> ethanol [periplasm]
   Genes: JJELMMLE_00267 or JJELMMLE_00988 or JJELMMLE_01457 or JJELMMLE_02375

179. Decanoate transport via diffusion (extracellular to periplasm)
   decanoate [extracellular space] <-> decanoate [periplasm]
   Genes: JJELMMLE_00267 or JJELMMLE_00988 or JJELMMLE_01457 or JJELMMLE_02375

180. acetoacetate transport via diffusion (extracellular to periplasm)
   acetoacetate [extracellular space] <-> acetoacetate [periplasm]
   Genes: JJELMMLE_00267 or JJELMMLE_00988 or JJELMMLE_01457 or JJELMMLE_02375

181. deoxyguanosine transport via diffusion (extracellular to periplasm)
   2'-deoxyguanosine [extracellular space] <-> 2'-deoxyguanosine [periplasm]
   Genes: JJELMMLE_00267 or JJELMMLE_00988 or JJELMMLE_01457 or JJELMMLE_02375

182. h2s transport via diffusion (extracellular to periplasm)
   hydrogen sulfide [extracellular space] <-> hydrogen sulfide [periplasm]
   Genes: JJELMMLE_01457 or JJELMMLE_02375 or JJELMMLE_00267 or JJELMMLE_00988

183. tyramine transport via diffusion (extracellular to periplasm)
   tyraminium [extracellular space] <-> tyraminium [periplasm]
   Genes: JJELMMLE_00267 or JJELMMLE_00988 or JJELMMLE_01457 or JJELMMLE_02375

184. CMP transport via diffusion (extracellular to periplasm)
   cytidine 5'-monophosphate(2-) [extracellular space] <-> cytidine 5'-monophosphate(2-) [periplasm]
   Genes: JJELMMLE_00267 or JJELMMLE_00988 or JJELMMLE_01457 or JJELMMLE_02375

185. dUMP transport via diffusion (extracellular to periplasm)
   dUMP(2-) [extracellular space] <-> dUMP(2-) [periplasm]
   Genes: JJELMMLE_00267 or JJELMMLE_00988 or JJELMMLE_01457 or JJELMMLE_02375

186. XMP transport via diffusion (extracellular to periplasm)
   5'-xanthylate(2-) [extracellular space] <-> 5'-xanthylate(2-) [periplasm]
   Genes: JJELMMLE_00267 or JJELMMLE_00988 or JJELMMLE_01457 or JJELMMLE_02375

187. formaldehyde transport via diffusion (extracellular to periplasm)
   formaldehyde [extracellular space] <-> formaldehyde [periplasm]
   Genes: JJELMMLE_00267 or JJELMMLE_00988 or JJELMMLE_01457 or JJELMMLE_02375

188. copper (Cu+2) transport via diffusion (extracellular to periplasm)
   copper(2+) [extracellular space] <-> copper(2+) [periplasm]
   Genes: JJELMMLE_01457 or JJELMMLE_02375 or JJELMMLE_00267 or JJELMMLE_00988

189. chloride (Cl-1) transport via diffusion (extracellular to periplasm)
   chloride [extracellular space] <-> chloride [periplasm]
   Genes: JJELMMLE_00267 or JJELMMLE_00988 or JJELMMLE_01457 or JJELMMLE_02375

190. D-cysteine transport via diffusion (extracellular to periplasm)
   D-cysteine zwitterion [extracellular space] <-> D-cysteine zwitterion [periplasm]
   Genes: JJELMMLE_00267 or JJELMMLE_00988 or JJELMMLE_01457 or JJELMMLE_02375

191. GMP transport via diffusion (extracellular to periplasm)
   guanosine 5'-monophosphate(2-) [extracellular space] <-> guanosine 5'-monophosphate(2-) [periplasm]
   Genes: JJELMMLE_02375 or JJELMMLE_00267 or JJELMMLE_00988 or JJELMMLE_01457

192. IMP transport via diffusion (extracellular to periplasm)
   IMP(2-) [extracellular space] <-> IMP(2-) [periplasm]
   Genes: JJELMMLE_00267 or JJELMMLE_00988 or JJELMMLE_01457 or JJELMMLE_02375

193. glycero-3-phospho-1-inositol transport via diffusion (extracellular to periplasm)
   1-(sn-glycero-3-O-phosphonato)-1D-myo-inositol [extracellular space] <-> 1-(sn-glycero-3-O-phosphonato)-1D-myo-inositol [periplasm]
   Genes: JJELMMLE_00267 or JJELMMLE_00988 or JJELMMLE_01457 or JJELMMLE_02375

194. glycerophoglycerol transport via diffusion (extracellular to periplasm)
   sn-glycero-3-phosphoglycerol(1-) [extracellular space] <-> sn-glycero-3-phosphoglycerol(1-) [periplasm]
   Genes: JJELMMLE_00267 or JJELMMLE_00988 or JJELMMLE_01457 or JJELMMLE_02375

195. glycero-3-phosphoethanolamine transport via diffusion (extracellular to periplasm)
   glycerophosphatidylethanolamine [extracellular space] <-> glycerophosphatidylethanolamine [periplasm]
   Genes: JJELMMLE_00988 or JJELMMLE_01457 or JJELMMLE_02375 or JJELMMLE_00267

196. glycero-3-phosphocholine transport via diffusion (extracellular to periplasm)
   choline alfoscerate [extracellular space] <-> choline alfoscerate [periplasm]
   Genes: JJELMMLE_00267 or JJELMMLE_00988 or JJELMMLE_01457 or JJELMMLE_02375

197. UMP transport via diffusion (extracellular to periplasm)
   uridine 5'-monophosphate(2-) [extracellular space] <-> uridine 5'-monophosphate(2-) [periplasm]
   Genes: JJELMMLE_00988 or JJELMMLE_01457 or JJELMMLE_02375 or JJELMMLE_00267

198. D-glucose 1-phosphate transport via diffusion
   D-glucopyranose 1-phosphate(2-) [extracellular space] <-> D-glucopyranose 1-phosphate(2-) [periplasm]
   Genes: JJELMMLE_00267 or JJELMMLE_00988 or JJELMMLE_01457 or JJELMMLE_02375

199. shikimate transport via diffusion (extracellular to periplasm)
   shikimate [extracellular space] <-> shikimate [periplasm]
   Genes: JJELMMLE_00267 or JJELMMLE_00988 or JJELMMLE_01457 or JJELMMLE_02375

200. Manganese (Mn+2) transport via diffusion (extracellular to periplasm)
   manganese(2+) [extracellular space] <-> manganese(2+) [periplasm]
   Genes: JJELMMLE_00267 or JJELMMLE_00988 or JJELMMLE_01457 or JJELMMLE_02375

201. D-galactose 1-phosphate transport via diffusion (extracellular to periplasm)
   alpha-D-galactose 1-phosphate(2-) [extracellular space] <-> alpha-D-galactose 1-phosphate(2-) [periplasm]
   Genes: JJELMMLE_00267 or JJELMMLE_00988 or JJELMMLE_01457 or JJELMMLE_02375

202. superoxide anion transport via diffusion (extracellular to periplasm)
   superoxide [extracellular space] <-> superoxide [periplasm]
   Genes: JJELMMLE_01457 or JJELMMLE_02375 or JJELMMLE_00267 or JJELMMLE_00988

203. L-homoserine transport via diffusion (extracellular to periplasm)
   L-homoserine [extracellular space] <-> L-homoserine [periplasm]
   Genes: JJELMMLE_00267 or JJELMMLE_00988 or JJELMMLE_01457 or JJELMMLE_02375

204. SO2 transport via diffusion (extracellular to periplasm)
   sulfur dioxide [extracellular space] <-> sulfur dioxide [periplasm]
   Genes: JJELMMLE_00267 or JJELMMLE_00988 or JJELMMLE_01457 or JJELMMLE_02375

205. dAMP transport via diffusion (extracellular to periplasm)
   2'-deoxyadenosine 5'-monophosphate(2-) [extracellular space] <-> 2'-deoxyadenosine 5'-monophosphate(2-) [periplasm]
   Genes: JJELMMLE_00267 or JJELMMLE_00988 or JJELMMLE_01457 or JJELMMLE_02375

206. dCMP transport via diffusion (extracellular to periplasm)
   2'-deoxycytosine 5'-monophosphate(2-) [extracellular space] <-> 2'-deoxycytosine 5'-monophosphate(2-) [periplasm]
   Genes: JJELMMLE_00267 or JJELMMLE_00988 or JJELMMLE_01457 or JJELMMLE_02375

207. dGMP transport via diffusion (extracellular to periplasm)
   2'-deoxyguanosine 5'-monophosphate(2-) [extracellular space] <-> 2'-deoxyguanosine 5'-monophosphate(2-) [periplasm]
   Genes: JJELMMLE_00267 or JJELMMLE_00988 or JJELMMLE_01457 or JJELMMLE_02375

208. dTMP transport via diffusion (extracellular to periplasm)
   dTMP(2-) [extracellular space] <-> dTMP(2-) [periplasm]
   Genes: JJELMMLE_00267 or JJELMMLE_00988 or JJELMMLE_01457 or JJELMMLE_02375

209. O-Acetyl-L-serine transport via diffusion (extracellular to periplasm)
   O-acetyl-L-serine [extracellular space] <-> O-acetyl-L-serine [periplasm]
   Genes: JJELMMLE_01457 or JJELMMLE_02375 or JJELMMLE_00267 or JJELMMLE_00988

210. D-alanyl-D-alanine (DalaDala) transport via diffusion (extracellular to periplasm)
   D-alanyl-D-alanine zwitterion [extracellular space] <-> D-alanyl-D-alanine zwitterion [periplasm]
   Genes: JJELMMLE_00267 or JJELMMLE_00988 or JJELMMLE_01457 or JJELMMLE_02375

211. Malate transport via diffusion (extracellular to periplasm)
   (S)-malate(2-) [extracellular space] <-> (S)-malate(2-) [periplasm]
   Genes: JJELMMLE_00267 or JJELMMLE_00988 or JJELMMLE_01457 or JJELMMLE_02375

212. nitrate transport via diffusion (extracellular to periplasm)
   nitrate [extracellular space] <-> nitrate [periplasm]
   Genes: JJELMMLE_01457 or JJELMMLE_00267 or JJELMMLE_00988 or JJELMMLE_02375

213. ribose transport via diffusion (extracellular to periplasm)
   D-ribofuranose [extracellular space] <-> D-ribofuranose [periplasm]
   Genes: JJELMMLE_00267 or JJELMMLE_00988 or JJELMMLE_01457 or JJELMMLE_02375

214. Thiamine transport via diffusion (extracellular to periplasm)
   thiamine(1+) [extracellular space] <-> thiamine(1+) [periplasm]
   Genes: JJELMMLE_00267 or JJELMMLE_00988 or JJELMMLE_01457 or JJELMMLE_02375

215. L-xylulose transport via diffusion (extracellular to periplasm)
   L-xylulose [extracellular space] <-> L-xylulose [periplasm]
   Genes: JJELMMLE_00267 or JJELMMLE_00988 or JJELMMLE_01457 or JJELMMLE_02375

216. Allose transport via diffusion (extracellular to periplasm)
   aldehydo-D-allose [extracellular space] <-> aldehydo-D-allose [periplasm]
   Genes: JJELMMLE_00988 or JJELMMLE_00267 or JJELMMLE_01457 or JJELMMLE_02375

217. dihydroxyphenylacetaldehyde transport via diffusion (extracellular to periplasm)
   3,4-dihydroxyphenylacetaldehyde [extracellular space] <-> 3,4-dihydroxyphenylacetaldehyde [periplasm]
   Genes: JJELMMLE_00267 or JJELMMLE_00988 or JJELMMLE_01457 or JJELMMLE_02375

218. L-proline transport via diffusion (extracellular to periplasm)
   L-proline [extracellular space] <-> L-proline [periplasm]
   Genes: JJELMMLE_01457 or JJELMMLE_02375 or JJELMMLE_00267 or JJELMMLE_00988

219. guanosine transport via diffusion (extracellular to periplasm)
   guanosine [extracellular space] <-> guanosine [periplasm]
   Genes: JJELMMLE_00267 or JJELMMLE_00988 or JJELMMLE_01457 or JJELMMLE_02375

220. D-sorbitol transport via diffusion (extracellular to periplasm)
   D-glucitol [extracellular space] <-> D-glucitol [periplasm]
   Genes: JJELMMLE_00267 or JJELMMLE_00988 or JJELMMLE_01457 or JJELMMLE_02375

221. formate transport via diffusion (extracellular to periplasm)
   formate [extracellular space] <-> formate [periplasm]
   Genes: JJELMMLE_00267 or JJELMMLE_00988 or JJELMMLE_01457 or JJELMMLE_02375

222. alpha-ketoglutarate transport via diffusion (extracellular to periplasm)
   2-oxoglutarate(2-) [extracellular space] <-> 2-oxoglutarate(2-) [periplasm]
   Genes: JJELMMLE_00267 or JJELMMLE_00988 or JJELMMLE_01457 or JJELMMLE_02375

223. allantoin transport via diffusion (extracellular to periplasm)
   1-(5-hydroxy-2-oxo-2,3-dihydroimidazol-4-yl)urea [extracellular space] <-> 1-(5-hydroxy-2-oxo-2,3-dihydroimidazol-4-yl)urea [periplasm]
   Genes: JJELMMLE_00267 or JJELMMLE_00988 or JJELMMLE_01457 or JJELMMLE_02375

224. L-asparagine transport via diffusion (extracellular to periplasm)
   L-asparagine [extracellular space] <-> L-asparagine [periplasm]
   Genes: JJELMMLE_00267 or JJELMMLE_00988 or JJELMMLE_01457 or JJELMMLE_02375

225. propanal transport via diffusion (extracellular to periplasm)
   propanal [extracellular space] <-> propanal [periplasm]
   Genes: JJELMMLE_00267 or JJELMMLE_00988 or JJELMMLE_01457 or JJELMMLE_02375

226. calcium (Ca+2) transport via diffusion (extracellular to periplasm), EC 3.6.3.8
   calcium(2+) [extracellular space] <-> calcium(2+) [periplasm]
   Genes: JJELMMLE_00267 or JJELMMLE_00988 or JJELMMLE_01457 or JJELMMLE_02375

227. copper (Cu+1) transport via diffusion (extracellular to periplasm)
   copper(1+) [extracellular space] <-> copper(1+) [periplasm]
   Genes: JJELMMLE_00267 or JJELMMLE_00988 or JJELMMLE_01457 or JJELMMLE_02375

228. (R)-Propane-1,2-diol transport via diffusion (extracellular to periplasm)
   (R)-propane-1,2-diol [extracellular space] <-> (R)-propane-1,2-diol [periplasm]
   Genes: JJELMMLE_00267 or JJELMMLE_00988 or JJELMMLE_01457 or JJELMMLE_02375

229. L-Prolinylglycine transport via diffusion (extracellular to periplasm)
   L-prolinylglycine zwitterion [extracellular space] <-> L-prolinylglycine zwitterion [periplasm]
   Genes: JJELMMLE_00267 or JJELMMLE_00988 or JJELMMLE_01457 or JJELMMLE_02375

230. fructose 6-phosphate transport via diffusion (extracellular to periplasm)
   beta-D-fructofuranose 6-phosphate(2-) [extracellular space] <-> beta-D-fructofuranose 6-phosphate(2-) [periplasm]
   Genes: JJELMMLE_00267 or JJELMMLE_00988 or JJELMMLE_01457 or JJELMMLE_02375

231. D-glucosamine 6-phosphate transport via diffusion (extracellular to periplasm)
   alpha-D-glucosamine 6-phosphate(1-) [extracellular space] <-> alpha-D-glucosamine 6-phosphate(1-) [periplasm]
   Genes: JJELMMLE_00267 or JJELMMLE_00988 or JJELMMLE_01457 or JJELMMLE_02375

232. L-Cysteinylglycine transport via diffusion (extracellular to periplasm)
   L-cysteinylglycine zwitterion [extracellular space] <-> L-cysteinylglycine zwitterion [periplasm]
   Genes: JJELMMLE_00267 or JJELMMLE_00988 or JJELMMLE_01457 or JJELMMLE_02375

233. glutathione (ox) transport via diffusion (extracellular to periplasm)
   glutathione disulfide(2-) [extracellular space] <-> glutathione disulfide(2-) [periplasm]
   Genes: JJELMMLE_00267 or JJELMMLE_00988 or JJELMMLE_01457 or JJELMMLE_02375

234. glutathione transport via diffusion (extracellular to periplasm)
   glutathionate(1-) [extracellular space] <-> glutathionate(1-) [periplasm]
   Genes: JJELMMLE_00267 or JJELMMLE_00988 or JJELMMLE_01457 or JJELMMLE_02375

235. L-galactonate transport via diffusion (extracellular to periplasm)
   L-galactonate [extracellular space] <-> L-galactonate [periplasm]
   Genes: JJELMMLE_02375 or JJELMMLE_01457 or JJELMMLE_00988 or JJELMMLE_00267

236. D-Malate transport via diffusion (extracellular to periplasm)
   (R)-malate(2-) [extracellular space] <-> (R)-malate(2-) [periplasm]
   Genes: JJELMMLE_01457 or JJELMMLE_02375 or JJELMMLE_00267 or JJELMMLE_00988

237. Orotate transport via diffusion (extracellular to periplasm)
   orotate [extracellular space] <-> orotate [periplasm]
   Genes: JJELMMLE_01457 or JJELMMLE_00988 or JJELMMLE_02375 or JJELMMLE_00267

238. 5-Dehydro-D-gluconate transport via diffusion (extracellular to periplasm)
   5-dehydro-D-gluconate [extracellular space] <-> 5-dehydro-D-gluconate [periplasm]
   Genes: JJELMMLE_01457 or JJELMMLE_00267 or JJELMMLE_00988 or JJELMMLE_02375

239. tungstate transport via diffusion (extracellular to periplasm)
   tungstate [extracellular space] <-> tungstate [periplasm]
   Genes: JJELMMLE_00988 or JJELMMLE_02375 or JJELMMLE_01457 or JJELMMLE_00267

240. 5-Methylthio-D-ribose transport via proton diffusion (extracellular to periplasm)
   S-methyl-5-thio-D-ribofuranose [extracellular space] <-> S-methyl-5-thio-D-ribofuranose [periplasm]
   Genes: JJELMMLE_01457 or JJELMMLE_00988 or JJELMMLE_02375 or JJELMMLE_00267

241. propionate transport via diffusion
   propionate [extracellular space] <-> propionate [periplasm]
   Genes: JJELMMLE_00267 or JJELMMLE_01457 or JJELMMLE_00988 or JJELMMLE_02375

242. psicoselysine transporter via diffusion (extracellular)
   psicosyllysine(1+) [extracellular space] <-> psicosyllysine(1+) [periplasm]
   Genes: JJELMMLE_00988 or JJELMMLE_02375 or JJELMMLE_01457 or JJELMMLE_00267

243. thymine transport via diffusion (extracellular to periplasm)
   thymine [extracellular space] <-> thymine [periplasm]
   Genes: JJELMMLE_00267 or JJELMMLE_01457 or JJELMMLE_02375 or JJELMMLE_00988

244. L-alanyl-D-glutamate transport via diffusion (extracellular to periplasm)
   L-alanyl-D-glutamate(1-) [extracellular space] <-> L-alanyl-D-glutamate(1-) [periplasm]
   Genes: JJELMMLE_02375 or JJELMMLE_01457 or JJELMMLE_00267 or JJELMMLE_00988

245. 3-hydroxypropionate transport via diffusion (extracellular to periplasm)
   3-hydroxypropionate [extracellular space] <-> 3-hydroxypropionate [periplasm]
   Genes: JJELMMLE_01457 or JJELMMLE_00988 or JJELMMLE_02375 or JJELMMLE_00267

246. Minocycline transport via diffusion (extracellular to periplasm)
   minocycline zwitterion [extracellular space] <-> minocycline zwitterion [periplasm]
   Genes: JJELMMLE_01457 or JJELMMLE_00267 or JJELMMLE_00988 or JJELMMLE_02375

247. Doxorubicin transport via diffusion (extracellular to periplasm)
   doxorubicin [extracellular space] <-> doxorubicin [periplasm]
   Genes: JJELMMLE_00988 or JJELMMLE_02375 or JJELMMLE_01457 or JJELMMLE_00267

248. selenate transport via diffusion (extracellular to periplasm)
   selenate [extracellular space] <-> selenate [periplasm]
   Genes: JJELMMLE_01457 or JJELMMLE_00988 or JJELMMLE_02375 or JJELMMLE_00267

249. Methanol transport via diffusion (extracellular to periplasm)
   methanol [extracellular space] <-> methanol [periplasm]
   Genes: JJELMMLE_00988 or JJELMMLE_01457 or JJELMMLE_02375 or JJELMMLE_00267

250. Tetracycline transport via diffusion (extracellular to periplasm)
   tetracycline zwitterion [extracellular space] <-> tetracycline zwitterion [periplasm]
   Genes: JJELMMLE_00988 or JJELMMLE_00267 or JJELMMLE_01457 or JJELMMLE_02375

251. Chloramphenicol transport via diffusion (extracellular to periplasm)
   chloramphenicol [extracellular space] <-> chloramphenicol [periplasm]
   Genes: JJELMMLE_02375 or JJELMMLE_00988 or JJELMMLE_01457 or JJELMMLE_00267

252. L-alanyl-L-glutamate transport via diffusion (extracellular to periplasm)
   L-alanyl-L-glutamate(1-) [extracellular space] <-> L-alanyl-L-glutamate(1-) [periplasm]
   Genes: JJELMMLE_01457 or JJELMMLE_00267 or JJELMMLE_00988 or JJELMMLE_02375

253. selenite transport via diffusion (extracellular to periplasm)
   selenite(2-) [extracellular space] <-> selenite(2-) [periplasm]
   Genes: JJELMMLE_01457 or JJELMMLE_00988 or JJELMMLE_02375 or JJELMMLE_00267

254. D-tartrate transport via diffusion (extracellular to periplasm)
   D-tartrate(2-) [extracellular space] <-> D-tartrate(2-) [periplasm]
   Genes: JJELMMLE_01457 or JJELMMLE_02375 or JJELMMLE_00267 or JJELMMLE_00988

255. Biotin transport via diffusion (extracellular to periplasm)
   biotinate [extracellular space] <-> biotinate [periplasm]
   Genes: JJELMMLE_02375 or JJELMMLE_01457 or JJELMMLE_00267 or JJELMMLE_00988

256. arbutin transport via diffusion (extracellular to periplasm)
   hydroquinone O-beta-D-glucopyranoside [extracellular space] -> hydroquinone O-beta-D-glucopyranoside [periplasm]
   Genes: JJELMMLE_02375 or JJELMMLE_00988 or JJELMMLE_01457 or JJELMMLE_00267

257. pyridoxal transport via diffusion (extracellular)
   pyridoxal [extracellular space] <-> pyridoxal [periplasm]
   Genes: JJELMMLE_02375 or JJELMMLE_00988 or JJELMMLE_01457 or JJELMMLE_00267

258. pyridoxine transport via diffusion (extracellular)
   pyridoxine [extracellular space] <-> pyridoxine [periplasm]
   Genes: JJELMMLE_02375 or JJELMMLE_00988 or JJELMMLE_01457 or JJELMMLE_00267

259. D-xylonate transport via diffusion (extracellular)
   D-xylonate [extracellular space] <-> D-xylonate [periplasm]
   Genes: JJELMMLE_01457 or JJELMMLE_00988 or JJELMMLE_02375

260. pyridoxamine transport via diffusion (extracellular)
   pyridoxaminium(1+) [extracellular space] <-> pyridoxaminium(1+) [periplasm]
   Genes: JJELMMLE_02375 or JJELMMLE_00988 or JJELMMLE_01457 or JJELMMLE_00267

261. Pseudouridine transport via diffusion (extracellular to periplasm)
   pseudouridine [extracellular space] <-> pseudouridine [periplasm]
   Genes: JJELMMLE_00988 or JJELMMLE_01457 or JJELMMLE_02375 or JJELMMLE_00267

262. chitobiose transport via diffusion (extracellular to periplasm)
   N,N'-diacetylchitobiose [extracellular space] <-> N,N'-diacetylchitobiose [periplasm]
   Genes: JJELMMLE_02375 or JJELMMLE_00988 or JJELMMLE_01457 or JJELMMLE_00267 or JJELMMLE_00732

263. D-carnitine transport via diffusion (extracellular to periplasm)
   (S)-carnitine [extracellular space] <-> (S)-carnitine [periplasm]
   Genes: JJELMMLE_01457 or JJELMMLE_02375 or JJELMMLE_00267 or JJELMMLE_00988

264. Cellobiose transport via diffusion (extracellular to periplasm)
   cellobiose [extracellular space] <-> cellobiose [periplasm]
   Genes: JJELMMLE_00267 or JJELMMLE_01457 or JJELMMLE_00988 or JJELMMLE_02375

265. uric acid transport
   7H-purine-2,6,8-triol [extracellular space] <-> 7H-purine-2,6,8-triol [periplasm]
   Genes: JJELMMLE_02375 or JJELMMLE_00267 or JJELMMLE_00988 or JJELMMLE_01457

266. Fluoride transport via diffusion
   fluoride [periplasm] <-> fluoride [extracellular space]
   Genes: JJELMMLE_00267 or JJELMMLE_00988 or JJELMMLE_02375 or JJELMMLE_01457

267. L cystine transport via diffusion extracellular to periplasm
   L-cystine [extracellular space] <-> L-cystine [periplasm]
   Genes: JJELMMLE_00988 or JJELMMLE_00267 or JJELMMLE_01457 or JJELMMLE_02375

268. Quinate transport via diffusion (extracellular to periplasm)
   (-)-quinic acid [extracellular space] <-> (-)-quinic acid [periplasm]
   Genes: JJELMMLE_02375 or JJELMMLE_01457 or JJELMMLE_00267 or JJELMMLE_00988